Pathway: Vancomycin resistance - Listeria monocytogenes SLCC5850 (serotype 1/2a)
KEGG pathway lmoc01502
Organism: Listeria monocytogenes SLCC5850 (serotype 1/2a) (Prokaryotes > Bacteria > Bacilli > Listeria)
Derived from the reference map by orthology, which does not show that the pathway is active here.
Class: Human Diseases > Drug resistance: antimicrobial

Interactions and regulation (reference wiring, genes placed by orthology)
Key: -> activation, -| inhibition, => induced expression, =| repressed expression, --- binding, -+- dissociation, ..> indirect effect, -/- lost interaction, ... state change.
Vancomycin is linked to LMOSLCC5850_1067 [vanSB] (relation type not given)
LMOSLCC5850_1067 [vanSB] -> LMOSLCC5850_1066 [vanRB] (phosphorylation)
LMOSLCC5850_1066 [vanRB] => LMOSLCC5850_1917 [vanY]

Genes
LMOSLCC5850_1067: signal transduction histidine kinase, core [K18345; EC 2.7.13.3]
LMOSLCC5850_1066: signal transduction response regulator, receiver region [K18344]
ddlA (LMOSLCC5850_0854): D-alanine-D-alanine ligase [K01921; EC 6.3.2.4]
alr (LMOSLCC5850_0887): alanine racemase [K01775; EC 5.1.1.1]
murF (LMOSLCC5850_0855): UDP-N-acetylmuramoyl-tripeptide-D-alanyl-D-alanine ligase [K01929; EC 6.3.2.10]
mraY (LMOSLCC5850_2099): phospho-N-acetylmuramoyl-pentapeptide-transferase [K01000; EC 2.7.8.13]
murG (LMOSLCC5850_2097): UDP-N-acetylglucosamine-N-acetylmuramyl-(pentapeptide) pyrophosphoryl-undecaprenol N-acetylglucosamine transferase [K02563; EC 2.4.1.227]
LMOSLCC5850_1917: D-alanyl-D-alanine carboxypeptidase [K07260; EC 3.4.17.14]
